One subsystem of AGORA2 Escherichia coli KTE82, a genome-scale metabolic model of Escherichia coli KTE82, version 2.01: 5 reactions and 2 genes.

1. GD1b synthase
   CMP-N-acetyl-beta-neuraminate(2-) + ganglioside GM1 <=> CMP + GD1b + proton  (cytosol)
   Genes: WGM_RS22120

2. GD2 synthase
   N-Acetyl-D-galactosaminyl-1,4-beta-N-acetylneuraminyl-2,3-alpha-D- galactosyl-1,4-beta-D-glucosylceramide + CMP-N-acetyl-beta-neuraminate(2-) <=> CMP + GD2 + proton  (cytosol)
   Genes: WGM_RS22120

3. GQ1 synthase
   CMP-N-acetyl-beta-neuraminate(2-) + GT1a <=> CMP + GQ1 + proton  (cytosol)
   Genes: WGM_RS22120

4. GT1b synthase
   CMP-N-acetyl-beta-neuraminate(2-) + N-acetylneuraminosyl-D-galactosyl-N-acetyl-D-galactosaminyl-(N-acetylneuraminosyl)-D-galactosyl-D-glucosylceramide dianion <=> CMP + GT1b + proton  (cytosol)
   Genes: WGM_RS22120

5. Sialidase, Cytosol (Neu2)
   GT1b + Water => N-acetylneuraminate + GD1b  (cytosol)
   Genes: WP_000871518.1

Subsystem: O-glycan degradation